Nicotinate and nicotinamide metabolism in Marinobacter adhaerens HP15
Subsystem of KBase model GCF_000166295.1, a genome-scale metabolic model of Marinobacter adhaerens HP15. It holds 9 reactions and 8 genes.
The model file names no subsystems; reactions are grouped by the subsystem or pathway that their identifiers have in BiGG, VMH, KEGG or MetaCyc, so a group may be only a fragment of its pathway.

1. NADPH:NAD+ oxidoreductase (B-specific), EC 1.6.1.1, 1.6.1.2, 1.6.1.3
   NAD + NADPH <=> NADH + NADP  (cytosol)
   Genes: HP15_RS11205 or HP15_RS17810
   KEGG R00112

2. ATP:NAD+ 2'-phosphotransferase, EC 2.7.1.23
   ATP + NAD <=> NADP + ADP + H+  (cytosol)
   Genes: HP15_RS05290
   KEGG R00104

3. L-aspartate:oxygen oxidoreductase, EC 1.4.3.16
   O2 + L-Aspartate => H2O2 + H+ + Iminoaspartate  (cytosol)
   Genes: HP15_RS03885
   KEGG R00481

4. glycerone phosphate:iminosuccinate alkyltransferase (cyclizing), EC 2.5.1.72
   Glycerone-phosphate + Iminoaspartate => 2 H2O + Phosphate + Quinolinate  (cytosol)
   Genes: HP15_RS10110
   KEGG R04292

5. Nicotinate-nucleotide:pyrophosphate phosphoribosyltransferase (carboxylating), EC 2.4.2.19
   H+ + PRPP + Quinolinate => CO2 + PPi + Nicotinate ribonucleotide  (cytosol)
   Genes: HP15_RS06545
   KEGG R03348

6. ATP:nicotinamide-nucleotide adenylyltransferase, EC 2.7.7.1, 2.7.7.18
   ATP + Nicotinate ribonucleotide <=> PPi + Deamido-NAD  (cytosol)
   Genes: HP15_RS03005
   KEGG R03005

7. Deamido-NAD+:L-glutamine amido-ligase (AMP-forming), EC 6.3.5.1
   H2O + ATP + L-Glutamine + Deamido-NAD => NAD + PPi + AMP + L-Glutamate + 2 H+  (cytosol)
   Genes: HP15_RS02615
   KEGG R00257

8. deamido-NAD+:ammonia ligase (AMP-forming), EC 6.3.1.5, 6.3.5.1
   ATP + NH3 + Deamido-NAD => NAD + PPi + AMP + 2 H+  (cytosol)
   Genes: HP15_RS02615
   KEGG R00189

9. Nicotinate D-ribonucleotide:diphosphate phosphoribosyltransferase, EC 2.4.2.11
   PRPP + Niacin => PPi + Nicotinate ribonucleotide  (cytosol)
   KEGG R01724